# De Novo Triacylglycerol Biosynthesis TG(20:4(8Z,11Z,14Z,17Z)/18:0/22:5(7Z,10Z,13Z,16Z,19Z)) (SMP0158055)

Organism: Bos taurus
Category: Metabolite Pathway / Metabolic
Propagated by homology from SMP0025917

## Description
A triglyceride (TG, triacylglycerol, TAG, or triacylglyceride) is an ester derived from glycerol and three fatty acids. Triglycerides are the main constituents of body fat in humans and other animals, as well as vegetable fat. They are also present in the blood to enable the bidirectional transference of adipose fat and blood glucose from the liver, and are a major component of human skin oils. (Wikipedia) De novo biosynthesis of triglycerides is also known as the phosphatidic acid pathway, and it is mainly associated with the liver and adipose tissue. All membrane-localized enzymes are coloured dark green in the image. First, dihydroxyacetone phosphate (or glycerone phosphate) from glycolysis is used by the cytosolic enzyme glycerol-3-phosphate dehydrogenase [NAD(+)] to synthesize sn-glycerol 3-phosphate. Second, the mitochondrial outer membrane enzyme glycerol-3-phosphate acyltransferase esterifies an acyl-group to the sn-1 position of sn-glycerol 3-phosphate to form 1-acyl-sn-glycerol 3-phosphate (lysophosphatidic acid or LPA). The next three steps are localized to the endoplasmic reticulum membrane. The enzyme 1-acyl-sn-glycerol-3-phosphate acyltransferase converts LPA into phosphatidic acid (1,2-diacyl-sn-glycerol 3-phosphate) by esterifying an acyl-group to the sn-2 position of the glycerol backbone. Next, magnesium-dependent phosphatidate phosphatase catalyzes the conversion of phosphatidic acid into diacylglycerol. Last, the enzyme diacylglycerol O-acyltransferase synthesizes triacylglycerol from diacylglycerol and a fatty acyl-CoA.

## Reactions among these elements
1. Dihydroxyacetone phosphate + NADH => Glycerol 3-phosphate + NAD; catalysed by Glycerol-3-phosphate dehydrogenase [NAD(+)], cytoplasmic (GPD1)
2. Eicosatetraenoyl-CoA + Glycerol 3-phosphate => Coenzyme A + LysoPA(20:4(8Z,11Z,14Z,17Z)/0:0); catalysed by Glycerol-3-phosphate acyltransferase (GNPAT)
3. LysoPA(20:4(8Z,11Z,14Z,17Z)/0:0) + Stearoyl-CoA => Coenzyme A + PA(20:4(8Z,11Z,14Z,17Z)/18:0); catalysed by 1-Acyl-sn-glycerol-3-phosphate acyltransferase
4. PA(20:4(8Z,11Z,14Z,17Z)/18:0) + Water => DG(20:4(8Z,11Z,14Z,17Z)/18:0/0:0) + Phosphate; catalysed by Phosphatidate phosphatase
5. DG(20:4(8Z,11Z,14Z,17Z)/18:0/0:0) + Clupanodonoyl-CoA => TG(20:4(8Z,11Z,14Z,17Z)/18:0/22:5(7Z,10Z,13Z,16Z,19Z)) + Coenzyme A; catalysed by Diacylglycerol O-acyltransferase

## Proteins
Glycerol-3-phosphate dehydrogenase [NAD(+)], cytoplasmic (GPD1, Q5EA88)

## Metabolites
Clupanodonoyl-CoA; Coenzyme A; DG(20:4(8Z,11Z,14Z,17Z)/18:0/0:0); Dihydroxyacetone phosphate; Eicosatetraenoyl-CoA; Glycerol 3-phosphate; Hydrogen Ion; LysoPA(20:4(8Z,11Z,14Z,17Z)/0:0); NAD; NADH; PA(20:4(8Z,11Z,14Z,17Z)/18:0); Phosphate; Stearoyl-CoA; TG(20:4(8Z,11Z,14Z,17Z)/18:0/22:5(7Z,10Z,13Z,16Z,19Z)); Water

## References
PMID 16305752, PMID 16276094, PMID 11860120, PMID 19393038, PMID 11827942, PMID 12077321